Pathway: Fructose and mannose metabolism - Propionibacterium freudenreichii subsp. freudenreichii DSM 20271
KEGG pathway pfre00051
Organism: Propionibacterium freudenreichii subsp. freudenreichii DSM 20271 (Prokaryotes > Bacteria > Actinomycetota > Propionibacterium)
The steps and any description are KEGG's general ones. This genome's genes are matched to them by orthology.
Class: Metabolism > Carbohydrate metabolism

[GDP-Man biosynthesis, Fru-6P => GDP-Man (module M01000, partly present)]
Step 1: D-Fructose 6-phosphate <=> D-Mannose 6-phosphate. D-Mannose 6-phosphate <=> D-Fructose 6-phosphate (R00772, EC 5.3.1.8). Catalysed by mannose-6-phosphate isomerase: RM25_1758.
Step 2: D-Mannose 6-phosphate <=> D-Mannose 1-phosphate. Reaction R01818. No gene is listed for this step.
Step 3: D-Mannose 1-phosphate => GDP-mannose. GTP + D-Mannose 1-phosphate <=> Diphosphate + GDP-mannose (R00885, EC 2.7.7.13). Catalysed by mannose-1-phosphate guanylyltransferase: RM25_0700.

[Further reactions]
  D-Fructose => D-Fructose 6-phosphate. ATP + D-Fructose <=> ADP + D-Fructose 6-phosphate (R00760, EC 2.7.1.4). Catalysed by fructokinase: RM25_0369.
  D-Fructose 6-phosphate => D-Fructose 1,6-bisphosphate. ATP + D-Fructose 6-phosphate <=> ADP + D-Fructose 1,6-bisphosphate (R00756, EC 2.7.1.11). Catalysed by ATP-dependent phosphofructokinase / diphosphate-dependent phosphofructokinase: RM25_0790.
  D-Fructose 6-phosphate <=> D-Fructose 1,6-bisphosphate. Diphosphate + D-Fructose 6-phosphate <=> Orthophosphate + D-Fructose 1,6-bisphosphate (R00764, EC 2.7.1.90). Catalysed by diphosphate-dependent phosphofructokinase: RM25_0987; ATP-dependent phosphofructokinase / diphosphate-dependent phosphofructokinase: RM25_0790.
  D-Fructose 1,6-bisphosphate <=> D-Glyceraldehyde 3-phosphate. D-Fructose 1,6-bisphosphate <=> Glycerone phosphate + D-Glyceraldehyde 3-phosphate (R01068, EC 4.1.2.13). Catalysed by fructose-bisphosphate aldolase, class I: RM25_2323; fructose-bisphosphate aldolase, class II: RM25_1824.
  D-Glyceraldehyde 3-phosphate <=> Glycerone phosphate (R01015, EC 5.3.1.1). Catalysed by triosephosphate isomerase (TIM): RM25_1431.
  D-Fructose 1-phosphate <=> Glycerone phosphate + D-Glyceraldehyde (R02568, EC 4.1.2.13). Catalysed by fructose-bisphosphate aldolase, class I: RM25_2323; fructose-bisphosphate aldolase, class II: RM25_1824.
  D-Mannose => D-Mannose 6-phosphate. Protein N(pi)-phospho-L-histidine + D-Mannose <=> Protein histidine + D-Mannose 6-phosphate (R02630, EC 2.7.1.191). Catalysed by mannose PTS system EIIA component: RM25_1094.
  D-Allose 6-phosphate <=> D-Allulose 6-phosphate (R09030, EC 5.3.1.6). Catalysed by ribose 5-phosphate isomerase B: RM25_0113, RM25_2036, RM25_2123.
